One subsystem of EMBL GEMs Bacteroides barnesiae DSM 18169 JCM 13652, a genome-scale metabolic model of Bacteroides barnesiae DSM 18169 JCM 13652: 4 reactions and 5 genes.
The model file names no subsystems; reactions are grouped by the subsystem or pathway that their identifiers have in BiGG, VMH, KEGG or MetaCyc, so a group may be only a fragment of its pathway.

- L-Malate + NADP+ => CO2 + NADPH + Pyruvate in the cytosol. Malic enzyme (NADP) (EC 1.1.1.40), encoded by C510_RS0101355.
- H2O + Diphosphate => H+ + 2 Phosphate in the cytosol. Inorganic diphosphatase (EC 3.6.1.1), encoded by mazG or C510_RS0107905 or surE.
- H2O + Inorganic triphosphate => H+ + Phosphate + Diphosphate in the cytosol. Inorganic triphosphatase (EC 3.6.1.25), encoded by C510_RS0107905 or surE.
- ATP + Oxaloacetate => ADP + CO2 + Phosphoenolpyruvate in the cytosol. Phosphoenolpyruvate carboxykinase (EC 4.1.1.49), encoded by pckA.

Genes: C510_RS0101355, mazG, C510_RS0107905, surE, pckA

Subsystem: Anaplerotic Reactions